1834207.0 (lanl/friendlyNets): Arginine and proline metabolism
Organism: Erysipelotrichaceae bacterium I46
15 reactions and 20 genes.
The model file names no subsystems; reactions are grouped by the subsystem or pathway that their identifiers have in BiGG, VMH, KEGG or MetaCyc, so a group may be only a fragment of its pathway.

1. N2-Acetyl-L-ornithine:2-oxoglutarate aminotransferase, EC 2.6.1.11
   2-Oxoglutarate + N-Acetylornithine <=> 2-Acetamido-5-oxopentanoate + L-Glutamate  (cytosol)
   Genes: WP_065531609.1

2. ATP:L-glutamate 5-phosphotransferase, EC 2.7.2.11
   L-Glutamate + ATP => L-Glutamyl 5-phosphate + ADP  (cytosol)
   Genes: WP_065531825.1

3. L-glutamate-5-semialdehyde:NADP+ 5-oxidoreductase (phosphorylating), EC 1.2.1.41
   NADPH + H+ + L-Glutamyl 5-phosphate => L-Glutamate5-semialdehyde + NADP + Phosphate  (cytosol)
   Genes: WP_065531826.1

4. L-glutamate 5-semialdehyde dehydratase (spontaneous)
   L-Glutamate5-semialdehyde => H2O + H+ + 1-Pyrroline-5-carboxylate  (cytosol)

5. L-Proline:NADP+ 5-oxidoreductase, EC 1.5.1.2
   NADP + L-Proline <=> 1-Pyrroline-5-carboxylate + NADPH + 2 H+  (cytosol)
   Genes: WP_009588249.1 or WP_021419652.1

6. L-Proline:NAD+ 5-oxidoreductase, EC 1.5.1.2
   NAD + L-Proline <=> NADH + 2 H+ + 1-Pyrroline-5-carboxylate  (cytosol)
   Genes: WP_009588249.1 or WP_021419652.1

7. Acetyl-CoA:L-glutamate N-acetyltransferase, EC 2.3.1.1
   Acetyl-CoA + L-Glutamate => N-Acetyl-L-glutamate + CoA + H+  (cytosol)
   Genes: WP_065531610.1 or WP_065530791.1 or WP_065531942.1 or WP_065531839.1 or WP_065532104.1 or WP_065532268.1 or WP_065532189.1 or WP_002606502.1 or WP_002610149.1 or WP_065530993.1

8. N2-Acetyl-L-ornithine:L-glutamate N-acetyltransferase, EC 2.3.1.35
   N-Acetylornithine + L-Glutamate <=> Ornithine + N-Acetyl-L-glutamate  (cytosol)
   Genes: WP_065531610.1

9. N2-Acetyl-L-ornithine amidohydrolase, EC 3.5.1.14, 3.5.1.16
   H2O + N-Acetylornithine <=> Acetate + Ornithine  (cytosol)
   Genes: WP_008818308.1

10. N-acetyl-L-citrulline amidohydrolase, EC 3.5.1.16
   N-Acetyl-L-citrulline + H2O <=> Acetate + Citrulline  (cytosol)
   Genes: WP_008818308.1

11. Carbamoyl-phosphate:L-ornithine carbamoyltransferase, EC 2.1.3.3
   Ornithine + Carbamoylphosphate => Phosphate + H+ + Citrulline  (cytosol)
   Genes: WP_065531608.1

12. ATP:N-acetyl-L-glutamate 5-phosphotransferase, EC 2.7.2.8
   ATP + N-Acetyl-L-glutamate <=> n-acetylglutamyl-phosphate + ADP  (cytosol)
   Genes: WP_008817092.1

13. N-acetyl-L-glutamate-5-semialdehyde:NADP+ 5-oxidoreductase (phosphrylating), EC 1.2.1.38
   NADPH + H+ + n-acetylglutamyl-phosphate => NADP + Phosphate + 2-Acetamido-5-oxopentanoate  (cytosol)
   Genes: WP_065531611.1

14. 4-Aminobutyraldehyde:NAD+ oxidoreductase, EC 1.2.1.3
   4-Aminobutanal + H2O + NADP => GABA + NADPH + 2 H+  (cytosol)
   Genes: WP_065532438.1

15. 4-aminobutanal:NAD+ 1-oxidoreductase, EC 1.2.1.-, 1.2.1.19, 1.2.1.3
   H2O + NAD + 4-Aminobutanal => NADH + 2 H+ + GABA  (cytosol)
   Genes: WP_065532438.1

Genes: WP_065531825.1, WP_065531610.1, WP_065530791.1, WP_065531942.1, WP_065531839.1, WP_065532104.1, WP_065532268.1, WP_065532189.1, WP_002606502.1, WP_002610149.1, WP_065530993.1, WP_065531609.1, WP_008817092.1, WP_009588249.1, WP_021419652.1, WP_008818308.1, WP_065532438.1, WP_065531826.1, WP_065531611.1, WP_065531608.1